Degradation of aromatic compounds - Pseudogemmobacter blasticus
KEGG pathway rbl01220
Organism: Pseudogemmobacter blasticus (Prokaryotes > Bacteria > Alphaproteobacteria > Pseudogemmobacter)
The steps and any description are KEGG's general ones. This genome's genes are matched to them by orthology.
Class: Pathway map

[Reactions]
- trans-Cinnamate => cis-3-(3-Carboxyethenyl)-3,5-cyclohexadiene-1,2-diol. trans-Cinnamate + Oxygen + NADH + H+ <=> cis-3-(3-Carboxyethenyl)-3,5-cyclohexadiene-1,2-diol + NAD+ (R06783, EC 1.14.12.19). Catalysed by 3-phenylpropionate/trans-cinnamate dioxygenase ferredoxin reductase component: B6K69_08585.
- 2-Oxo-2,3-dihydrofuran-5-acetate => 3-Oxoadipate. 2-Oxo-2,3-dihydrofuran-5-acetate + H2O <=> 3-Oxoadipate (R02991, EC 3.1.1.24). Catalysed by 3-oxoadipate enol-lactonase: B6K69_14495.
- 2-Carboxy-2,5-dihydro-5-oxofuran-2-acetate => 2-Oxo-2,3-dihydrofuran-5-acetate. 2-Carboxy-2,5-dihydro-5-oxofuran-2-acetate <=> 2-Oxo-2,3-dihydrofuran-5-acetate + CO2 (R03470, EC 4.1.1.44). Catalysed by 4-carboxymuconolactone decarboxylase: B6K69_00485, B6K69_13935.
- Phenol => 4-Hydroxybenzoate. 4-Hydroxybenzoate <=> Phenol + CO2 (R01238, EC 4.1.1.61). Catalysed by flavin prenyltransferase: B6K69_04810.
- Phenylpropanoate => cis-3-(Carboxy-ethyl)-3,5-cyclo-hexadiene-1,2-diol. Phenylpropanoate + Oxygen + NADH + H+ <=> cis-3-(Carboxy-ethyl)-3,5-cyclo-hexadiene-1,2-diol + NAD+ (R06782, EC 1.14.12.19). Catalysed by 3-phenylpropionate/trans-cinnamate dioxygenase ferredoxin reductase component: B6K69_08585.
- 1-Hydroxymethylnaphthalene => 1-Naphthaldehyde. 1-Hydroxymethylnaphthalene + NAD+ <=> 1-Naphthaldehyde + NADH + H+ (R06917, EC 1.1.1.1). Catalysed by S-(hydroxymethyl)glutathione dehydrogenase / alcohol dehydrogenase: B6K69_11315; alcohol dehydrogenase, propanol-preferring: B6K69_16350.
- (2-Naphthyl)methanol => 2-Naphthaldehyde. (2-Naphthyl)methanol + NAD+ <=> 2-Naphthaldehyde + NADH + H+ (R06927, EC 1.1.1.1). Catalysed by S-(hydroxymethyl)glutathione dehydrogenase / alcohol dehydrogenase: B6K69_11315; alcohol dehydrogenase, propanol-preferring: B6K69_16350.
